One subsystem of 1174 (emmaatlls/git_repository_emma), a genome-scale metabolic model of an organism or community that the file does not name: 3 reactions and 4 genes.
The model file names no subsystems; reactions are grouped by the subsystem or pathway that their identifiers have in BiGG, VMH, KEGG or MetaCyc, so a group may be only a fragment of its pathway.

1. Phosphoribosylamine---glycine ligase, EC 6.3.4.13
   ATP + Glycine + 5-Phospho-beta-D-ribosylamine <=> ADP + N1-(5-Phospho-D-ribosyl)glycinamide + H+ + Phosphate  (cytosol)
   Genes: CMLODL_02812

2. Phosphoribosylformylglycinamidine cyclo-ligase, EC 6.3.3.1
   ATP + 2-(Formamido)-N1-(5-phospho-D-ribosyl)acetamidine => ADP + 5-amino-1-(5-phospho-D-ribosyl)imidazole + Phosphate + H+  (cytosol)
   Genes: CMLODL_03712

3. Phosphoribosylaminoimidazole carboxylase  ATP dependent
   5-amino-1-(5-phospho-D-ribosyl)imidazole + ATP + CO2 + H2O => 5-amino-1-(5-phospho-D-ribosyl)imidazole-4-carboxylate + ADP + 2 H+ + Phosphate  (cytosol)
   Genes: CMLODL_04792 and CMLODL_04793

Subsystem: Purine metabolism (De novo)